Pathway: O-Antigen repeat unit biosynthesis - Escherichia coli P12b
KEGG pathway elp00542
Organism: Escherichia coli P12b (Prokaryotes > Bacteria > Enterobacteria > Escherichia)
Derived from the reference map by orthology, which does not show that the pathway is active here.
Class: Metabolism > Glycan biosynthesis and metabolism

[Genes]
  P12B_c3912: hypothetical protein [K02851; EC 2.7.8.33, 2.7.8.35]
  wcaI (P12B_c2135): L-fucosamine transferase [K23189]
